MetaCyc:photorespiration I in Arabidopsis thaliana
Subsystem of Model Exported from COBRA Toolbox (emilpaulitz/PCM), a genome-scale metabolic model of Arabidopsis thaliana. It holds 4 reactions and 5 genes.

1. RuBisCO, EC 4.1.1.39
   O2, oxygen + Ribulose 1,5-bisphosphate + 3 rubisco carboxylation/oxygenation constraint -> 2 H+, proton + 3-Phosphoglycerate + 2-Phosphoglycolate  (chloroplast)
   Genes: (lcl_NC_040929.1_prot_YP_009555905.1_29 and RBCS1A) or (lcl_NC_040929.1_prot_YP_009555905.1_29 and RBCS3B) or (lcl_NC_040929.1_prot_YP_009555905.1_29 and RBCS2B) or (lcl_NC_040929.1_prot_YP_009555905.1_29 and RBCS1B)
   Rhea 36631, 36632; KEGG R03140; MetaNetX MNXR191183

2. 2-phosphoglycolate phosphohydrolase, EC 3.1.3.18
   H2O, water + 2-Phosphoglycolate -> Orthophosphate + Glycolate  (chloroplast)
   Rhea 14369, 14370; KEGG R01334; MetaNetX MNXR102543

3. D-glycerate:NAD+ 2-oxidoreductase, EC 1.1.1.26, 1.1.1.29, 1.1.1.81
   NADH + Hydroxypyruvate -> NAD+ + Glycerate  (chloroplast)
   Rhea 17905, 17906; KEGG R01388; MetaNetX MNXR100325
   Note: Imported from aragem model, gpr from Uniprot

4. GCEA kinase, EC 2.7.1.31
   Adenosine 5-triphosphate + Glycerate -> Adenosine 5-diphosphate + H+, proton + 3-Phosphoglycerate  (chloroplast)
   Rhea 23516, 23517; KEGG R01514; MetaNetX MNXR100328